Pathway: Aminoacyl-tRNA biosynthesis - Acinetobacter baumannii AbH12O-A2
KEGG pathway abk00970
Organism: Acinetobacter baumannii AbH12O-A2 (Prokaryotes > Bacteria > other Gammaproteobacteria > Acinetobacter)
Derived from the reference map by orthology, which does not show that the pathway is active here.
Class: Genetic Information Processing > Translation

## Reactions
- L-Tyrosine => L-Tyrosyl-tRNA(Tyr). ATP + L-Tyrosine + tRNA(Tyr) <=> AMP + Diphosphate + L-Tyrosyl-tRNA(Tyr) (R02918, EC 6.1.1.1). Catalysed by tyrosyl-tRNA synthetase: LX00_09765, LX00_00010.
- L-Alanine => L-Alanyl-tRNA. ATP + L-Alanine + tRNA(Ala) <=> AMP + Diphosphate + L-Alanyl-tRNA (R03038, EC 6.1.1.7). Catalysed by alanyl-tRNA synthetase: LX00_05660.
- L-Arginine => L-Arginyl-tRNA(Arg). ATP + L-Arginine + tRNA(Arg) <=> AMP + Diphosphate + L-Arginyl-tRNA(Arg) (R03646, EC 6.1.1.19). Catalysed by arginyl-tRNA synthetase: argS (LX00_00860).
- L-Asparaginyl-tRNA(Asn) => L-Aspartyl-tRNA(Asn). L-Asparaginyl-tRNA(Asn) + L-Glutamate + Orthophosphate + ADP <=> L-Aspartyl-tRNA(Asn) + L-Glutamine + ATP + H2O (R04212, EC 6.3.5.6). Catalysed by aspartyl-tRNA(Asn)/glutamyl-tRNA(Gln) amidotransferase subunit A: LX00_15220; aspartyl-tRNA(Asn)/glutamyl-tRNA(Gln) amidotransferase subunit B: gatB (LX00_15225); aspartyl-tRNA(Asn)/glutamyl-tRNA(Gln) amidotransferase subunit C: LX00_15215.
- L-Cysteine => L-Cysteinyl-tRNA(Cys). ATP + L-Cysteine + tRNA(Cys) <=> AMP + Diphosphate + L-Cysteinyl-tRNA(Cys) (R03650, EC 6.1.1.16). Catalysed by cysteinyl-tRNA synthetase: LX00_06050.
- L-Glutamine => Glutaminyl-tRNA. ATP + L-Glutamine + tRNA(Gln) <=> AMP + Diphosphate + Glutaminyl-tRNA (R03652, EC 6.1.1.18). Catalysed by glutaminyl-tRNA synthetase: LX00_11410.
- Glutaminyl-tRNA => L-Glutamyl-tRNA(Gln). Glutaminyl-tRNA + L-Glutamate + Orthophosphate + ADP <=> L-Glutamyl-tRNA(Gln) + L-Glutamine + ATP + H2O (R03905, EC 6.3.5.7). Catalysed by aspartyl-tRNA(Asn)/glutamyl-tRNA(Gln) amidotransferase subunit A: LX00_15220; aspartyl-tRNA(Asn)/glutamyl-tRNA(Gln) amidotransferase subunit B: gatB; aspartyl-tRNA(Asn)/glutamyl-tRNA(Gln) amidotransferase subunit C: LX00_15215.
- Glycine => Glycyl-tRNA(Gly). ATP + Glycine + tRNA(Gly) <=> AMP + Diphosphate + Glycyl-tRNA(Gly) (R03654, EC 6.1.1.14). Catalysed by glycyl-tRNA synthetase alpha chain: LX00_16750; glycyl-tRNA synthetase beta chain: LX00_16755.
- L-Histidine => L-Histidyl-tRNA(His). ATP + L-Histidine + tRNA(His) <=> AMP + Diphosphate + L-Histidyl-tRNA(His) (R03655, EC 6.1.1.21). Catalysed by histidyl-tRNA synthetase: LX00_02605.
- L-Isoleucine => L-Isoleucyl-tRNA(Ile). ATP + L-Isoleucine + tRNA(Ile) <=> AMP + Diphosphate + L-Isoleucyl-tRNA(Ile) (R03656, EC 6.1.1.5). Catalysed by isoleucyl-tRNA synthetase: ileS (LX00_00295).
- L-Leucine => L-Leucyl-tRNA. ATP + L-Leucine + tRNA(Leu) <=> AMP + Diphosphate + L-Leucyl-tRNA (R03657, EC 6.1.1.4). Catalysed by leucyl-tRNA synthetase: LX00_02690.
- L-Lysine => L-Lysyl-tRNA. ATP + L-Lysine + tRNA(Lys) <=> AMP + Diphosphate + L-Lysyl-tRNA (R03658, EC 6.1.1.6). Catalysed by lysyl-tRNA synthetase, class II: LX00_05035.
- L-Methionine => L-Methionyl-tRNA. ATP + L-Methionine + tRNA(Met) <=> AMP + Diphosphate + L-Methionyl-tRNA (R03659, EC 6.1.1.10). Catalysed by methionyl-tRNA synthetase: metG (LX00_03620).
- L-Methionyl-tRNA + 10-Formyltetrahydrofolate <=> Tetrahydrofolate + N-Formylmethionyl-tRNA (R03940, EC 2.1.2.9). Catalysed by methionyl-tRNA formyltransferase: LX00_18630.
- L-Phenylalanine => L-Phenylalanyl-tRNA(Phe). ATP + L-Phenylalanine + tRNA(Phe) <=> AMP + Diphosphate + L-Phenylalanyl-tRNA(Phe) (R03660, EC 6.1.1.20). Catalysed by phenylalanyl-tRNA synthetase alpha chain: LX00_02965; phenylalanyl-tRNA synthetase beta chain: pheT (LX00_02970).
- L-Proline => L-Prolyl-tRNA(Pro). ATP + L-Proline + tRNA(Pro) <=> AMP + Diphosphate + L-Prolyl-tRNA(Pro) (R03661, EC 6.1.1.15). Catalysed by prolyl-tRNA synthetase: LX00_15415.
- L-Serine => L-Seryl-tRNA(Ser). ATP + L-Serine + tRNA(Ser) <=> AMP + Diphosphate + L-Seryl-tRNA(Ser) (R03662, EC 6.1.1.11). Catalysed by seryl-tRNA synthetase: LX00_14630.
- L-Threonine => L-Threonyl-tRNA(Thr). ATP + L-Threonine + tRNA(Thr) <=> AMP + Diphosphate + L-Threonyl-tRNA(Thr) (R03663, EC 6.1.1.3). Catalysed by threonyl-tRNA synthetase: LX00_02920.
- L-Tryptophan => L-Tryptophanyl-tRNA(Trp). ATP + L-Tryptophan + tRNA(Trp) <=> AMP + Diphosphate + L-Tryptophanyl-tRNA(Trp) (R03664, EC 6.1.1.2). Catalysed by tryptophanyl-tRNA synthetase: LX00_14500.
- L-Valine => L-Valyl-tRNA(Val). ATP + L-Valine + tRNA(Val) <=> AMP + Diphosphate + L-Valyl-tRNA(Val) (R03665, EC 6.1.1.9). Catalysed by valyl-tRNA synthetase: LX00_14715.
- L-Aspartate => L-Aspartyl-tRNA(Asp). tRNA(Asp) + L-Aspartate + ATP <=> L-Aspartyl-tRNA(Asp) + Diphosphate + AMP (R05577, EC 6.1.1.12). Catalysed by aspartyl-tRNA synthetase: LX00_15780.
- L-Glutamate => L-Glutamyl-tRNA(Glu). tRNA(Glu) + L-Glutamate + ATP <=> L-Glutamyl-tRNA(Glu) + Diphosphate + AMP (R05578, EC 6.1.1.17). Catalysed by glutamyl-tRNA synthetase: LX00_17200.
- L-Serine => L-Seryl-tRNA(Sec). ATP + L-Serine + tRNA(Sec) <=> AMP + Diphosphate + L-Seryl-tRNA(Sec) (R08218, EC 6.1.1.11). Catalysed by seryl-tRNA synthetase: LX00_14630.

## Other genes on the map
- LX00_00260: tRNA-Ala [K14218]
- LX00_01030: tRNA-Ala [K14218]
- LX00_16015: tRNA-Ala [K14218]
- LX00_18675: tRNA-Ala [K14218]
- LX00_16185: tRNA-Ala [K14218]
- LX00_03090: tRNA-Ala [K14218]
- LX00_17205: tRNA-Ala [K14218]
- LX00_12490: tRNA-Arg [K14219]
- LX00_16320: tRNA-Arg [K14219]
- LX00_16345: tRNA-Arg [K14219]
- LX00_16340: tRNA-Arg [K14219]
- LX00_03270: tRNA-Arg [K14219]
- LX00_14995: tRNA-Arg [K14219]
- LX00_12665: tRNA-Asn [K14220]
- LX00_13690: tRNA-Asn [K14220]
- LX00_12660: tRNA-Asn [K14220]
- LX00_15320: tRNA-Asp [K14221]
- LX00_15335: tRNA-Asp [K14221]
- LX00_15330: tRNA-Asp [K14221]
- LX00_14375: tRNA-Cys [K14222]
- LX00_03875: tRNA-Gln [K14223]
- LX00_03885: tRNA-Gln [K14223]
- LX00_03880: tRNA-Gln [K14223]
- LX00_05375: tRNA-Glu [K14224]
- LX00_17210: tRNA-Glu [K14224]
- LX00_17215: tRNA-Glu [K14224]
- LX00_01470: tRNA-Gly [K14225]
- LX00_00770: tRNA-Gly [K14225]
- LX00_06045: tRNA-Gly [K14225]
- LX00_00775: tRNA-Gly [K14225]
- LX00_03275: tRNA-His [K14226]
- LX00_00255: tRNA-Ile [K14227]
- LX00_03085: tRNA-Ile [K14227]
- LX00_01025: tRNA-Ile [K14227]
- LX00_18680: tRNA-Ile [K14227]
- LX00_16190: tRNA-Ile [K14227]
- LX00_16020: tRNA-Ile [K14227]
- LX00_14990: tRNA-Ile [K14227]
- LX00_12115: tRNA-Leu [K14228]
- LX00_12125: tRNA-Leu [K14228]
- LX00_12135: tRNA-Leu [K14228]
- LX00_15880: tRNA-Leu [K14228]
- LX00_01750: tRNA-Leu [K14228]
- LX00_14380: tRNA-Leu [K14228]
- LX00_14390: tRNA-Leu [K14228]
- LX00_02075: tRNA-Lys [K14229]
- LX00_05950: tRNA-Met [K14230]
- LX00_01755: tRNA-Met [K14230]
- LX00_01760: tRNA-Met [K14230]
- LX00_04235: tRNA-Met [K14230]
- LX00_04280: tRNA-Met [K14230]
- LX00_07625: tRNA-Met [K14230]
- LX00_17335: tRNA-Phe [K14231]
- LX00_17340: tRNA-Phe [K14231]
- LX00_03265: tRNA-Pro [K14232]
- LX00_03280: tRNA-Pro [K14232]
- LX00_17450: tRNA-Ser [K14233]
- LX00_05405: tRNA-Ser [K14233]
- LX00_14250: tRNA-Ser [K14233]
- LX00_16350: tRNA-Ser [K14233]
- LX00_01460: tRNA-Thr [K14234]
- LX00_17675: tRNA-Thr [K14234]
- LX00_01475: tRNA-Thr [K14234]
- LX00_01490: tRNA-Trp [K14235]
- LX00_12110: tRNA-Trp [K14235]
- LX00_12130: tRNA-Trp [K14235]
- LX00_12120: tRNA-Trp [K14235]
- LX00_01465: tRNA-Tyr [K14236]
- LX00_15315: tRNA-Val [K14237]
- LX00_15340: tRNA-Val [K14237]
- LX00_15325: tRNA-Val [K14237]
- LX00_13220: tRNA-Val [K14237]
